Galactose metabolism in Streptomyces davawensis JCM 4913
Subsystem of Path2Models BMID000000142216, a genome-scale metabolic model of Streptomyces davawensis JCM 4913. It holds 25 reactions and 31 genes.
The model assigns no subsystems; reactions are grouped by the KEGG pathway of their KEGG reaction, so a group may be only a fragment of its pathway. Arrows are two-way because the pipeline did not curate directions.

1. alpha-D-Glucose 1-phosphate 1,6-phosphomutase, EC 5.4.2.10, 5.4.2.2, 5.4.2.5, 5.4.2.6, 5.4.2.8
   alpha-D-glucose 6-phosphate(2-) ⇌ alpha-D-glucose 1-phosphate(2-)  (intracellular)
   Genes: BN159_1225

2. UTP:alpha-D-glucose-1-phosphate uridylyltransferase, EC 2.7.7.9
   H(+) + diphosphate(3-) + UDP-D-glucose(2-) ⇌ H(+) + UTP (3-) + alpha-D-glucose 1-phosphate(2-)  (intracellular)
   Genes: BN159_5086

3. UDP-glucose:alpha-D-galactose-1-phosphate uridylyltransferase, EC 2.7.7.12
   alpha-D-galactose 1-phosphate(2-) + UDP-D-glucose(2-) ⇌ alpha-D-glucose 1-phosphate(2-) + UDP-alpha-D-galactose  (intracellular)
   Genes: BN159_5136

4. UDP-glucose 4-epimerase, EC 5.1.3.2
   UDP-D-glucose(2-) ⇌ UDP-alpha-D-galactose  (intracellular)
   Genes: BN159_0694 or BN159_1610 or BN159_2304 or BN159_3986 or BN159_5137 or BN159_5299

5. UTP:alpha-D-galactose-1-phosphate uridylyltransferase, EC 2.7.7.10
   H(+) + diphosphate(3-) + UDP-alpha-D-galactose ⇌ H(+) + UTP (3-) + alpha-D-galactose 1-phosphate(2-)  (intracellular)
   Genes: BN159_5136

6. ATP:D-galactose 1-phosphotransferase, EC 2.7.1.6
   H(+) + alpha-D-galactose 1-phosphate(2-) + ADP ⇌ ATP + D-galactopyranose  (intracellular)
   Genes: BN159_5138

7. R03634, EC 3.2.1.22
   raffinose + D-galactopyranose ⇌ stachyose + H2O  (intracellular)
   Genes: BN159_2569

8. Stachyose fructohydrolase, EC 3.2.1.26
   stachyose + H2O ⇌ beta-D-fructofuranose + manninotriose  (intracellular)
   Genes: BN159_0194 or BN159_8344

9. R05549, EC 3.2.1.22
   melibiose + D-galactopyranose ⇌ manninotriose + H2O  (intracellular)
   Genes: BN159_2569

10. sucrose glucohydrolase, EC 3.2.1.10, 3.2.1.20, 3.2.1.26, 3.2.1.48
   sucrose + H2O ⇌ beta-D-fructofuranose + D-glucopyranose  (intracellular)
   Genes: BN159_2546 or BN159_4343 or BN159_6198 or BN159_6546 or BN159_7200

11. Raffinose fructohydrolase, EC 3.2.1.26
   H2O + raffinose ⇌ melibiose + beta-D-fructofuranose  (intracellular)
   Genes: BN159_0194 or BN159_8344

12. melibiose galactohydrolase, EC 3.2.1.20, 3.2.1.22
   melibiose + H2O ⇌ D-glucopyranose + D-galactopyranose  (intracellular)
   Genes: BN159_2569

13. Raffinose galactohydrolase, EC 3.2.1.22
   H2O + raffinose ⇌ sucrose + D-galactopyranose  (intracellular)
   Genes: BN159_2569

14. Galactosylglycerol galactohydrolase, EC 3.2.1.22
   H2O + 3-beta-D-galactosyl-sn-glycerol ⇌ alditol + D-galactopyranose  (intracellular)
   Genes: BN159_2569

15. Epimelibiose galactohydrolase, EC 3.2.1.22
   H2O + Epimelibiose ⇌ D-mannopyranose + D-galactopyranose  (intracellular)
   Genes: BN159_2569

16. Melibiitol galactohydrolase, EC 3.2.1.22
   H2O + 1-O-β-D-glucopyranosyl-D-mannitol ⇌ D-glucitol + D-galactopyranose  (intracellular)
   Genes: BN159_2569

17. 3-O-alpha-D-Galactosyl-1D-myo-inositol galactohydrolase, EC 3.2.1.22
   H2O + alpha-D-galactosyl-(1->3)-1D-myo-inositol ⇌ myo-inositol + D-galactopyranose  (intracellular)
   Genes: BN159_2569

18. Galactan galactohydrolase, EC 3.2.1.23
   H2O + galactan ⇌ galactan + D-galactopyranose  (intracellular)
   Genes: BN159_2743 or BN159_6443 or BN159_8045

19. UTP:D-Tagatose 6-phosphate 1-phosphotransferase, EC 2.7.1.11
   2 H(+) + D-tagatose 1,6-bisphosphate + UDP ⇌ UTP (3-) + D-tagatofuranose 6-phosphate(2-)  (intracellular)
   Genes: BN159_2984 or BN159_6317 or BN159_7371 or BN159_4877

20. ATP:D-tagatose-6-phosphate 1-phosphotransferase, EC 2.7.1.11, 2.7.1.144, 2.7.1.145, 2.7.1.56
   H(+) + D-tagatose 1,6-bisphosphate + ADP ⇌ ATP + D-tagatofuranose 6-phosphate(2-)  (intracellular)
   Genes: BN159_4877 or BN159_2984 or BN159_6317 or BN159_7371

21. CTP:D-Tagatose 6-phosphate 1-phosphotransferase, EC 2.7.1.11
   2 H(+) + D-tagatose 1,6-bisphosphate + CDP ⇌ CTP(3-) + D-tagatofuranose 6-phosphate(2-)  (intracellular)
   Genes: BN159_2984 or BN159_6317 or BN159_7371 or BN159_4877

22. ITP:D-Tagatose 6-phosphate 1-phosphotransferase, EC 2.7.1.11
   2 H(+) + D-tagatose 1,6-bisphosphate + IDP ⇌ ITP(3-) + D-tagatofuranose 6-phosphate(2-)  (intracellular)
   Genes: BN159_2984 or BN159_6317 or BN159_7371 or BN159_4877

23. ATP:alpha-D-glucose 6-phosphotransferase, EC 2.7.1.1, 2.7.1.2
   H(+) + alpha-D-glucose 6-phosphate(2-) + ADP ⇌ ATP + alpha-D-glucose  (intracellular)
   Genes: BN159_2040 or BN159_4879 or BN159_6308 or BN159_7842 or BN159_3341

24. alpha-D-Glucose 6-phosphate phosphohydrolase, EC 3.1.3.9
   H2O + alpha-D-glucose 6-phosphate(2-) ⇌ phosphate + alpha-D-glucose  (intracellular)
   Genes: BN159_2040 or BN159_3341 or BN159_4879 or BN159_6308 or BN159_7842

25. D-Galactonate hydro-lyase, EC 4.2.1.6
   D-galactonate ⇌ 2-dehydro-3-deoxy-D-galactonate + H2O  (intracellular)
   Genes: BN159_5948